One subsystem of blankName (saracardoso/Metabolic_Models), a genome-scale metabolic model of Homo sapiens: 4034 reactions and 586 genes (part 10 of 22).

1417. Utilized Transport
   L-carnitine [cytosol] + linolenate [endoplasmic reticulum] => L-carnitine [endoplasmic reticulum] + linolenate [cytosol]
   Evidence: PMID 17466261
   MetaNetX MNXR106323 Closed in the default model.

1418. Utilized Transport
   L-carnitine [endoplasmic reticulum] + stearidonic acid [cytosol] => L-carnitine [cytosol] + stearidonic acid [endoplasmic reticulum]
   Evidence: PMID 17466261
   MetaNetX MNXR106320 Closed in the default model.

1419. Utilized Transport
   dihomo-gamma-linolenate [endoplasmic reticulum] + L-carnitine [cytosol] => dihomo-gamma-linolenate [cytosol] + L-carnitine [endoplasmic reticulum]
   Evidence: PMID 17466261
   MetaNetX MNXR106325 Closed in the default model.

1420. MAR00407
   ATP [cytosol] + dihomo-gamma-linolenate [cytosol] + H2O [cytosol] => ADP [cytosol] + dihomo-gamma-linolenate [extracellular] + H+ [cytosol] + Pi [cytosol]
   Genes: ABCA1
   Evidence: PMID 16858612
   MetaNetX MNXR105496

1421. MAR00404
   dihomo-gamma-linolenate [extracellular] => dihomo-gamma-linolenate [cytosol]
   Genes: SLC27A6 or FABP3 or SLC27A1 or CD36 or SLC27A3 or FABP2 or FABP1 or FABP7 or FABP5 or SLC27A4 or FABP6 or FABP4 or FABP12 or FABP9
   Evidence: PMID 12856180, 12883891, 11023036, 1554704, 18021224, 4553030, 793184, 8725559, 8781017, 12739169

1422. Utilized Transport
   L-carnitine [endoplasmic reticulum] + linoleate [cytosol] => L-carnitine [cytosol] + linoleate [endoplasmic reticulum]
   Evidence: PMID 17466261
   MetaNetX MNXR106321 Closed in the default model.

1423. Utilized Transport
   L-carnitine [endoplasmic reticulum] + palmitolate [cytosol] => L-carnitine [cytosol] + palmitolate [endoplasmic reticulum]
   Evidence: PMID 17466261
   MetaNetX MNXR106324 Closed in the default model.

1424. MAR00351
   ATP [cytosol] + H2O [cytosol] + linolenate [cytosol] => ADP [cytosol] + H+ [cytosol] + linolenate [extracellular] + Pi [cytosol]
   Genes: ABCA1
   Evidence: PMID 16858612
   MetaNetX MNXR105493

1425. MAR00348
   linolenate [extracellular] => linolenate [cytosol]
   Genes: SLC27A6 or FABP3 or SLC27A1 or CD36 or SLC27A3 or FABP2 or FABP1 or FABP7 or FABP5 or SLC27A4 or FABP6 or FABP4 or FABP12 or FABP9
   Evidence: PMID 12883891, 12856180, 11023036, 1554704, 18021224, 4553030, 793184, 8725559, 8781017, 12739169
   MetaNetX MNXR101110

1426. Transport of Octadecenoyl Coeznyme A into the Enterocytes
   2 oleate [cytosol] <=> 2 oleate [endoplasmic reticulum]
   Genes: FABP1
   Evidence: PMID 9555061, 18511927, 9054409, 9082452, 19019918
   MetaNetX MNXR102145

1427. Transport of Hexadecenoate (N-C16:1) via Carnitine Antiport, EC 2.7.8.27
   L-carnitine [extracellular] + palmitolate [cytosol] => L-carnitine [cytosol] + palmitolate [extracellular]
   Evidence: PMID 22041191 Closed in the default model.

1428. MAR00225
   palmitolate [extracellular] => palmitolate [cytosol]
   Genes: SLC27A6 or FABP3 or SLC27A1 or CD36 or SLC27A3 or FABP2 or FABP1 or FABP7 or FABP5 or SLC27A4 or FABP6 or FABP4 or FABP12 or FABP9
   Evidence: PMID 12856180, 12883891, 11023036, 1554704, 18021224, 4553030, 793184, 8725559, 8781017, 12739169
   MetaNetX MNXR99102 Closed in the default model.

1429. MAR00231
   ATP [cytosol] + H2O [cytosol] + palmitolate [cytosol] => ADP [cytosol] + H+ [cytosol] + palmitolate [extracellular] + Pi [cytosol]
   Genes: ABCA1
   Evidence: PMID 16858612
   MetaNetX MNXR105495

1430. Palmitate Er Export
   palmitate [endoplasmic reticulum] => palmitate [cytosol]
   MetaNetX MNXR99101 Closed in the default model.

1431. MAR00224
   ATP [cytosol] + H2O [cytosol] + palmitate [cytosol] => ADP [cytosol] + H+ [cytosol] + palmitate [extracellular] + Pi [cytosol]
   Genes: ABCA1
   Evidence: PMID 16858612
   MetaNetX MNXR105487

1432. MAR00216
   palmitate [extracellular] => palmitate [cytosol]
   Genes: SLC27A6 or FABP3 or SLC27A1 or CD36 or SLC27A3 or FABP2 or FABP1 or FABP7 or FABP5 or SLC27A4 or FABP6 or FABP4 or FABP12 or FABP9
   Evidence: PMID 12883891, 12856180, 11023036, 1554704, 18021224, 4553030, 793184, 8725559, 8781017, 12739169
   MetaNetX MNXR99101 Closed in the default model.

1433. ATP-Binding Cassette (ABC) Tcdb:3.A.1.203.3
   ATP [cytosol] + H2O [cytosol] + palmitate [cytosol] => ADP [cytosol] + H+ [cytosol] + palmitate [peroxisome] + Pi [cytosol]
   Genes: ABCD1
   Evidence: PMID 18619829
   MetaNetX MNXR105487 Closed in the default model.

1434. MAR09678
   palmitate [peroxisome] => palmitate [cytosol] Closed in the default model.

1435. MAR08939, EC 6.2.1.-
   Na+ [extracellular] + palmitate [extracellular] => Na+ [cytosol] + palmitate [cytosol]
   Genes: SLC27A6 or SLC27A1 or SLC27A3 or SLC27A4
   MetaNetX MNXR99452 Closed in the default model.

1436. Transport of Hexadecanoate
   ATP [cytosol] + CoA [cytosol] + palmitate [extracellular] => AMP [cytosol] + palmitoyl-CoA [cytosol] + PPi [cytosol]
   Genes: SLC27A4
   Evidence: PMID 10518211, 20086080, 12856180, 26635907
   MetaNetX MNXR102341

1437. MAR03011
   ATP [cytosol] + H2O [cytosol] + palmitoyl-CoA [cytosol] => ADP [cytosol] + H+ [cytosol] + palmitoyl-CoA [peroxisome] + Pi [cytosol]
   Genes: IDH3G or PDZD4 or ABCD1 or SLC6A8 or PNCK or DUSP9 or SSR4 or SRPK3 or BCAP31 or PLXNB3 or L1CAM
   Evidence: PMID 18619829 Closed in the default model.

1438. Fatty Acid Intracellular Transport
   palmitoyl-CoA [cytosol] => palmitoyl-CoA [peroxisome]
   MetaNetX MNXR103046 Closed in the default model.

1439. Transport of Palmitoyl Coenzyme A
   2 palmitoyl-CoA [cytosol] <=> 2 palmitoyl-CoA [endoplasmic reticulum]
   Genes: FABP1
   Evidence: PMID 9555061, 18511927, 9054409, 9082452, 19019918
   MetaNetX MNXR103046

1440. MAR06124
   arachidonate [extracellular] + HCO3- [cytosol] + S-glutathionyl-2-4-dinitrobenzene [cytosol] => arachidonate [cytosol] + HCO3- [extracellular] + S-glutathionyl-2-4-dinitrobenzene [extracellular]
   Genes: SLCO1B1
   Evidence: PMID 14579113, 11076396
   MetaNetX MNXR106116 Closed in the default model.

1441. MAR06125
   arachidonate [extracellular] + HCO3- [cytosol] + S-glutathionyl-ethacrynic acid [cytosol] => arachidonate [cytosol] + HCO3- [extracellular] + S-glutathionyl-ethacrynic acid [extracellular]
   Genes: SLCO1B1
   Evidence: PMID 14579113, 11076396
   MetaNetX MNXR106117 Closed in the default model.

1442. MAR08943, EC 6.2.1.-
   arachidonate [extracellular] + Na+ [extracellular] => arachidonate [cytosol] + Na+ [cytosol]
   Genes: SLC27A6 or SLC27A1 or SLC27A3 or SLC27A4
   MetaNetX MNXR99456 Closed in the default model.

1443. Arachidonate (N-C18:1) Transport by FATP
   arachidonate [extracellular] + ATP [cytosol] + CoA [cytosol] => AMP [cytosol] + arachidonyl-CoA [cytosol] + PPi [cytosol]
   Genes: SLC27A1 or SLC27A4 Closed in the default model.

1444. MAR03014
   arachidonyl-CoA [cytosol] + ATP [cytosol] + H2O [cytosol] => ADP [cytosol] + arachidonyl-CoA [peroxisome] + H+ [cytosol] + Pi [cytosol]
   Genes: IDH3G or PDZD4 or ABCD1 or SLC6A8 or PNCK or DUSP9 or SSR4 or SRPK3 or BCAP31 or PLXNB3 or L1CAM
   Evidence: PMID 18619829
   MetaNetX MNXR106315 Closed in the default model.

1445. Fatty Acid Intracellular Transport, EC 2.3.1.21
   arachidonyl-CoA [cytosol] => arachidonyl-CoA [peroxisome]
   MetaNetX MNXR95917 Closed in the default model.

1446. MAR06138
   bilirubin-bisglucuronoside [extracellular] + HCO3- [cytosol] + S-glutathionyl-ethacrynic acid [cytosol] => bilirubin-bisglucuronoside [cytosol] + HCO3- [extracellular] + S-glutathionyl-ethacrynic acid [extracellular]
   Genes: SLCO1B1
   Evidence: PMID 14579113, 11076396
   MetaNetX MNXR106129 Closed in the default model.

1447. MAR08631
   bilirubin-bisglucuronoside [extracellular] + HCO3- [cytosol] => bilirubin-bisglucuronoside [cytosol] + HCO3- [extracellular]
   Genes: SLCO1B1
   MetaNetX MNXR96251 Closed in the default model.

1448. MAR08660
   cholate [extracellular] + 2 Na+ [extracellular] => cholate [cytosol] + 2 Na+ [cytosol]
   Genes: SLC10A1 or SLC10A2
   MetaNetX MNXR96696 Closed in the default model.

1449. MAR01666, EC 6.2.1.7
   cholate [mitochondria] => cholate [cytosol]
   Genes: SLC27A5 or SLC27A2
   Evidence: PMID 12543708
   MetaNetX MNXR125298

1450. MAR01679
   5beta-cholestane-3alpha,7alpha-diol [cytosol] => 5beta-cholestane-3alpha,7alpha-diol [mitochondria]
   Evidence: PMID 12543708
   MetaNetX MNXR105426, MNXR125301 Closed in the default model.

1451. MAR01694, EC 2.3.1.176, 2.3.1.16
   3alpha,7alpha-dihydroxy-5beta-cholestanate [cytosol] <=> 3alpha,7alpha-dihydroxy-5beta-cholestanate [mitochondria]
   Genes: ACAA1 or HADHB or MYO5B or ACAA2
   Evidence: PMID 12543708
   MetaNetX MNXR125300

1452. Lipid, Flip-Flop Intracellular Transport, EC 4.1.1.34
   3alpha,7alpha-dihydroxy-5beta-cholestanate [mitochondria] <=> 3alpha,7alpha-dihydroxy-5beta-cholestanate [peroxisome]
   Evidence: PMID 12840657
   MetaNetX MNXR97377

1453. MAR01695
   3alpha,7alpha-dihydroxy-5beta-cholestanate [cytosol] <=> 3alpha,7alpha-dihydroxy-5beta-cholestanate [endoplasmic reticulum]
   Evidence: PMID 12543708
   MetaNetX MNXR97377

1454. MAR01696
   3alpha,7alpha-dihydroxy-5beta-cholestanate [cytosol] + ATP [cytosol] + H2O [cytosol] => 3alpha,7alpha-dihydroxy-5beta-cholestanate [peroxisome] + ADP [cytosol] + H+ [cytosol] + Pi [cytosol]
   Genes: ABCD3
   Evidence: PMID 17173541
   MetaNetX MNXR106327

1455. MAR01701
   25(R)DHCA-CoA [cytosol] <=> 25(R)DHCA-CoA [peroxisome]
   Evidence: PMID 12543708
   MetaNetX MNXR105428, MNXR125299

1456. MAR01702
   25(R)DHCA-CoA [endoplasmic reticulum] + 2 ATP [endoplasmic reticulum] + 2 H2O [endoplasmic reticulum] => 25(R)DHCA-CoA [peroxisome] + 2 ADP [endoplasmic reticulum] + 2 H+ [endoplasmic reticulum] + 2 Pi [endoplasmic reticulum]
   Evidence: PMID 12543708, 17034878
   MetaNetX MNXR105423 Closed in the default model.

1457. MAR01717
   chenodeoxycholoyl-CoA [cytosol] <=> chenodeoxycholoyl-CoA [peroxisome]
   Evidence: PMID 10884298, 6469982
   MetaNetX MNXR105425

1458. MAR01725
   chenodeoxycholoyl-CoA [cytosol] <=> chenodeoxycholoyl-CoA [endoplasmic reticulum]
   Evidence: PMID 10884298, 6469982
   MetaNetX MNXR105425

1459. MAR01744
   5beta-cholestan-3alpha,7alpha,12alpha,24(S)-tetrol [cytosol] => 5beta-cholestan-3alpha,7alpha,12alpha,24(S)-tetrol [mitochondria]
   Evidence: PMID 12543708
   MetaNetX MNXR125307

1460. MAR01745
   5beta-cholestan-3alpha,7alpha,24(S)-triol [cytosol] => 5beta-cholestan-3alpha,7alpha,24(S)-triol [mitochondria]
   Evidence: PMID 12543708
   MetaNetX MNXR125302

1461. MAR01752
   tetraHCA [mitochondria] => tetraHCA [cytosol]
   Evidence: PMID 12543708
   MetaNetX MNXR125303

1462. MAR01753
   3,7,24THCA [mitochondria] => 3,7,24THCA [cytosol]
   Evidence: PMID 12543708
   MetaNetX MNXR125308

1463. MAR01758
   25(R)TetraHCA-CoA [cytosol] => 25(R)TetraHCA-CoA [peroxisome]
   Evidence: PMID 12543708
   MetaNetX MNXR125305

1464. MAR01759
   3,7,24THCA-CoA [cytosol] => 3,7,24THCA-CoA [peroxisome]
   Evidence: PMID 12543708
   MetaNetX MNXR125304

1465. MAR01764
   27-hydroxycholesterol [cytosol] => 27-hydroxycholesterol [mitochondria] Closed in the default model.

1466. MAR01772
   5beta-cholestane-3alpha,7alpha,12alpha,26-tetrol [cytosol] => 5beta-cholestane-3alpha,7alpha,12alpha,26-tetrol [mitochondria]
   Evidence: PMID 12543708
   MetaNetX MNXR125311 Closed in the default model.

1467. MAR01774
   5beta-cholestane-3alpha,7alpha,26-triol [cytosol] => 5beta-cholestane-3alpha,7alpha,26-triol [mitochondria]
   Evidence: PMID 12543708
   MetaNetX MNXR105426, MNXR125310 Closed in the default model.

1468. MAR01854
   chenodiol [cytosol] <=> chenodiol [endoplasmic reticulum]
   Evidence: PMID 15975683
   MetaNetX MNXR105415

1469. MAR01857
   2 ATP [peroxisome] + 2 H2O [peroxisome] + taurocholate [peroxisome] => 2 ADP [peroxisome] + 2 H+ [peroxisome] + 2 Pi [peroxisome] + taurocholate [extracellular]
   Evidence: PMID 12663868, 14716480, 15209530, 15297262, 1599411, 17416343, 9068608
   MetaNetX MNXR104744

1470. MAR01855
   Na+ [extracellular] + taurocholate [extracellular] => Na+ [cytosol] + taurocholate [cytosol]
   Genes: SLC10A1
   Evidence: PMID 6469982 Closed in the default model.

1471. Bile Acid Intracellular Transport, EC 6.2.1.5
   taurocholate [extracellular] => taurocholate [cytosol]
   MetaNetX MNXR104745 Closed in the default model.

1472. Bile Acid Transport by ABCa8
   ATP [cytosol] + H2O [cytosol] + taurocholate [extracellular] => ADP [cytosol] + H+ [cytosol] + Pi [cytosol] + taurocholate [cytosol]
   Genes: ABCA8
   Rhea 65965, 65964 Closed in the default model.

1473. MAR01861
   2 ATP [peroxisome] + 2 H2O [peroxisome] + taurochenodeoxycholate [peroxisome] => 2 ADP [peroxisome] + 2 H+ [peroxisome] + 2 Pi [peroxisome] + taurochenodeoxycholate [extracellular]
   Evidence: PMID 15297262, 17416343
   MetaNetX MNXR105431

1474. Bile Acid Intracellular Transport, EC 4.2.1.17
   taurochenodeoxycholate [extracellular] => taurochenodeoxycholate [cytosol]
   MetaNetX MNXR104750 Closed in the default model.

1475. MAR04271, EC 1.6.1.1, 1.6.1.2
   NADH [mitochondria] + NADP+ [mitochondria] + H+ [inner mitochondria] => H+ [mitochondria] + NAD+ [mitochondria] + NADPH [mitochondria]
   Genes: NNT
   Evidence: PMID 10216162, 12223207
   Rhea 47994, 47992; KEGG R00112; MetaNetX MNXR101898, MNXR104804

1476. MAR00004
   1-acylglycerol-chylomicron pool [extracellular] => 1-acylglycerol-chylomicron pool [cytosol] Closed in the default model.

1477. MAR00015
   NEFA blood pool in => 0.0048 (10Z)-heptadecenoic acid + 0.0016 (11Z,14Z)-eicosadienoic acid + 0.0016 (11Z,14Z,17Z)-eicosatrienoic acid + 0.0001 (13Z)-eicosenoic acid + 0.0001 (13Z)-octadecenoic acid + 0.0001 (13Z,16Z)-docosadienoic acid + 0.0001 (4Z,7Z,10Z,13Z,16Z)-DPA + 0.0001 (6Z,9Z)-octadecadienoic acid + 0.0001 (6Z,9Z,12Z,15Z,18Z)-TPA + 0.0001 (6Z,9Z,12Z,15Z,18Z,21Z)-THA + 0.0001 (7Z)-octadecenoic acid + 0.0001 (7Z)-tetradecenoic acid + 0.0001 (9E)-tetradecenoic acid + 0.0001 (9Z,12Z,15Z,18Z)-TTA + 0.0001 (9Z,12Z,15Z,18Z,21Z)-TPA + 0.0001 10,13,16,19-docosatetraenoic acid + 0.0001 10,13,16-docosatriynoic acid + 0.0001 12,15,18,21-tetracosatetraenoic acid + 0.0001 13,16,19-docosatrienoic acid + 0.0001 7-palmitoleic acid + 0.0001 8,11-eicosadienoic acid + 0.0001 9-eicosenoic acid + 0.0001 9-heptadecylenic acid + 0.0017 adrenic acid + 0.0137 arachidonate + 0.0007 behenic acid + 0.0005 cerotic acid + 0.0001 cis-cetoleic acid + 0.0002 cis-erucic acid + 0.0001 cis-gondoic acid + 0.0001 cis-vaccenic acid + 0.0046 DHA + 0.0025 dihomo-gamma-linolenate + 0.0019 DPA + 0.0011 eicosanoate + 0.0001 elaidate + 0.002 EPA + 0.0048 gamma-linolenate + 0.0001 henicosanoic acid + 0.0034 lauric acid + 0.0012 lignocerate + 0.071 linoleate + 0.0005 linolenate + 0.0056 margaric acid + 0.0005 mead acid + 0.0283 myristic acid + 0.0003 nervonic acid + 0.0001 nonadecylic acid + 0.3746 oleate + 0.0001 omega-3-arachidonic acid + 0.2949 palmitate + 0.0686 palmitolate + 0.003 pentadecylic acid + 0.0001 physeteric acid + 0.1031 stearate + 0.0001 stearidonic acid + 0.0002 tricosanoic acid + 0.0001 tridecylic acid + 0.0001 ximenic acid  (extracellular) Closed in the default model.

1478. MAR00240
   (10Z)-heptadecenoic acid [extracellular] => (10Z)-heptadecenoic acid [cytosol]
   Genes: SLC27A6 or FABP3 or SLC27A1 or CD36 or SLC27A3 or FABP2 or FABP1 or FABP7 or FABP5 or SLC27A4 or FABP6 or FABP4 or FABP12 or FABP9

1479. MAR00243
   (10Z)-heptadecenoic acid [cytosol] + ATP [cytosol] + H2O [cytosol] => (10Z)-heptadecenoic acid [extracellular] + ADP [cytosol] + H+ [cytosol] + Pi [cytosol]
   Genes: ABCA1

1480. MAR00428
   (11Z,14Z)-eicosadienoic acid [extracellular] => (11Z,14Z)-eicosadienoic acid [cytosol]
   Genes: SLC27A6 or FABP3 or SLC27A1 or CD36 or SLC27A3 or FABP2 or FABP1 or FABP7 or FABP5 or SLC27A4 or FABP6 or FABP4 or FABP12 or FABP9

1481. MAR00431
   (11Z,14Z)-eicosadienoic acid [cytosol] + ATP [cytosol] + H2O [cytosol] => (11Z,14Z)-eicosadienoic acid [extracellular] + ADP [cytosol] + H+ [cytosol] + Pi [cytosol]
   Genes: ABCA1

1482. MAR00380
   (11Z,14Z,17Z)-eicosatrienoic acid [extracellular] => (11Z,14Z,17Z)-eicosatrienoic acid [cytosol]
   Genes: SLC27A6 or FABP3 or SLC27A1 or CD36 or SLC27A3 or FABP2 or FABP1 or FABP7 or FABP5 or SLC27A4 or FABP6 or FABP4 or FABP12 or FABP9

1483. MAR00383
   (11Z,14Z,17Z)-eicosatrienoic acid [cytosol] + ATP [cytosol] + H2O [cytosol] => (11Z,14Z,17Z)-eicosatrienoic acid [extracellular] + ADP [cytosol] + H+ [cytosol] + Pi [cytosol]
   Genes: ABCA1

1484. MAR00288
   (13Z)-eicosenoic acid [extracellular] => (13Z)-eicosenoic acid [cytosol]
   Genes: SLC27A6 or FABP3 or SLC27A1 or CD36 or SLC27A3 or FABP2 or FABP1 or FABP7 or FABP5 or SLC27A4 or FABP6 or FABP4 or FABP12 or FABP9

1485. MAR00291
   (13Z)-eicosenoic acid [cytosol] + ATP [cytosol] + H2O [cytosol] => (13Z)-eicosenoic acid [extracellular] + ADP [cytosol] + H+ [cytosol] + Pi [cytosol]
   Genes: ABCA1

1486. MAR00254
   (13Z)-octadecenoic acid [extracellular] => (13Z)-octadecenoic acid [cytosol]
   Genes: SLC27A6 or FABP3 or SLC27A1 or CD36 or SLC27A3 or FABP2 or FABP1 or FABP7 or FABP5 or SLC27A4 or FABP6 or FABP4 or FABP12 or FABP9 Closed in the default model.

1487. MAR00257
   (13Z)-octadecenoic acid [cytosol] + ATP [cytosol] + H2O [cytosol] => (13Z)-octadecenoic acid [extracellular] + ADP [cytosol] + H+ [cytosol] + Pi [cytosol]
   Genes: ABCA1

1488. MAR00432
   (13Z,16Z)-docosadienoic acid [extracellular] => (13Z,16Z)-docosadienoic acid [cytosol]
   Genes: SLC27A6 or FABP3 or SLC27A1 or CD36 or SLC27A3 or FABP2 or FABP1 or FABP7 or FABP5 or SLC27A4 or FABP6 or FABP4 or FABP12 or FABP9

1489. MAR00435
   (13Z,16Z)-docosadienoic acid [cytosol] + ATP [cytosol] + H2O [cytosol] => (13Z,16Z)-docosadienoic acid [extracellular] + ADP [cytosol] + H+ [cytosol] + Pi [cytosol]
   Genes: ABCA1

1490. MAR00424
   (4Z,7Z,10Z,13Z,16Z)-DPA [extracellular] => (4Z,7Z,10Z,13Z,16Z)-DPA [cytosol]
   Genes: SLC27A6 or FABP3 or SLC27A1 or CD36 or SLC27A3 or FABP2 or FABP1 or FABP7 or FABP5 or SLC27A4 or FABP6 or FABP4 or FABP12 or FABP9

1491. MAR00427
   (4Z,7Z,10Z,13Z,16Z)-DPA [cytosol] + ATP [cytosol] + H2O [cytosol] => (4Z,7Z,10Z,13Z,16Z)-DPA [extracellular] + ADP [cytosol] + H+ [cytosol] + Pi [cytosol]
   Genes: ABCA1

1492. MAR00274
   (6Z,9Z)-octadecadienoic acid [extracellular] => (6Z,9Z)-octadecadienoic acid [cytosol]
   Genes: SLC27A6 or FABP3 or SLC27A1 or CD36 or SLC27A3 or FABP2 or FABP1 or FABP7 or FABP5 or SLC27A4 or FABP6 or FABP4 or FABP12 or FABP9 Closed in the default model.

1493. MAR00277
   (6Z,9Z)-octadecadienoic acid [cytosol] + ATP [cytosol] + H2O [cytosol] => (6Z,9Z)-octadecadienoic acid [extracellular] + ADP [cytosol] + H+ [cytosol] + Pi [cytosol]
   Genes: ABCA1

1494. MAR00420
   (6Z,9Z,12Z,15Z,18Z)-TPA [extracellular] => (6Z,9Z,12Z,15Z,18Z)-TPA [cytosol]
   Genes: SLC27A6 or FABP3 or SLC27A1 or CD36 or SLC27A3 or FABP2 or FABP1 or FABP7 or FABP5 or SLC27A4 or FABP6 or FABP4 or FABP12 or FABP9

1495. MAR00423
   (6Z,9Z,12Z,15Z,18Z)-TPA [cytosol] + ATP [cytosol] + H2O [cytosol] => (6Z,9Z,12Z,15Z,18Z)-TPA [extracellular] + ADP [cytosol] + H+ [cytosol] + Pi [cytosol]
   Genes: ABCA1

1496. MAR00372
   (6Z,9Z,12Z,15Z,18Z,21Z)-THA [extracellular] => (6Z,9Z,12Z,15Z,18Z,21Z)-THA [cytosol]
   Genes: SLC27A6 or FABP3 or SLC27A1 or CD36 or SLC27A3 or FABP2 or FABP1 or FABP7 or FABP5 or SLC27A4 or FABP6 or FABP4 or FABP12 or FABP9

1497. MAR00375
   (6Z,9Z,12Z,15Z,18Z,21Z)-THA [cytosol] + ATP [cytosol] + H2O [cytosol] => (6Z,9Z,12Z,15Z,18Z,21Z)-THA [extracellular] + ADP [cytosol] + H+ [cytosol] + Pi [cytosol]
   Genes: ABCA1

1498. MAR00270
   (7Z)-octadecenoic acid [extracellular] => (7Z)-octadecenoic acid [cytosol]
   Genes: SLC27A6 or FABP3 or SLC27A1 or CD36 or SLC27A3 or FABP2 or FABP1 or FABP7 or FABP5 or SLC27A4 or FABP6 or FABP4 or FABP12 or FABP9 Closed in the default model.

1499. MAR00273
   (7Z)-octadecenoic acid [cytosol] + ATP [cytosol] + H2O [cytosol] => (7Z)-octadecenoic acid [extracellular] + ADP [cytosol] + H+ [cytosol] + Pi [cytosol]
   Genes: ABCA1

1500. MAR00203
   (7Z)-tetradecenoic acid [extracellular] => (7Z)-tetradecenoic acid [cytosol]
   Genes: SLC27A6 or FABP3 or SLC27A1 or CD36 or SLC27A3 or FABP2 or FABP1 or FABP7 or FABP5 or SLC27A4 or FABP6 or FABP4 or FABP12 or FABP9

1501. MAR00207
   (7Z)-tetradecenoic acid [cytosol] + ATP [cytosol] + H2O [cytosol] => (7Z)-tetradecenoic acid [extracellular] + ADP [cytosol] + H+ [cytosol] + Pi [cytosol]
   Genes: ABCA1

1502. MAR00199
   (9E)-tetradecenoic acid [extracellular] => (9E)-tetradecenoic acid [cytosol]
   Genes: SLC27A6 or FABP3 or SLC27A1 or CD36 or SLC27A3 or FABP2 or FABP1 or FABP7 or FABP5 or SLC27A4 or FABP6 or FABP4 or FABP12 or FABP9 Closed in the default model.

1503. MAR00202
   (9E)-tetradecenoic acid [cytosol] + ATP [cytosol] + H2O [cytosol] => (9E)-tetradecenoic acid [extracellular] + ADP [cytosol] + H+ [cytosol] + Pi [cytosol]
   Genes: ABCA1

1504. MAR00416
   (9Z,12Z,15Z,18Z)-TTA [extracellular] => (9Z,12Z,15Z,18Z)-TTA [cytosol]
   Genes: SLC27A6 or FABP3 or SLC27A1 or CD36 or SLC27A3 or FABP2 or FABP1 or FABP7 or FABP5 or SLC27A4 or FABP6 or FABP4 or FABP12 or FABP9 Closed in the default model.

1505. MAR00419
   (9Z,12Z,15Z,18Z)-TTA [cytosol] + ATP [cytosol] + H2O [cytosol] => (9Z,12Z,15Z,18Z)-TTA [extracellular] + ADP [cytosol] + H+ [cytosol] + Pi [cytosol]
   Genes: ABCA1

1506. MAR00368
   (9Z,12Z,15Z,18Z,21Z)-TPA [extracellular] => (9Z,12Z,15Z,18Z,21Z)-TPA [cytosol]
   Genes: SLC27A6 or FABP3 or SLC27A1 or CD36 or SLC27A3 or FABP2 or FABP1 or FABP7 or FABP5 or SLC27A4 or FABP6 or FABP4 or FABP12 or FABP9 Closed in the default model.

1507. MAR00371
   (9Z,12Z,15Z,18Z,21Z)-TPA [cytosol] + ATP [cytosol] + H2O [cytosol] => (9Z,12Z,15Z,18Z,21Z)-TPA [extracellular] + ADP [cytosol] + H+ [cytosol] + Pi [cytosol]
   Genes: ABCA1

1508. MAR00388
   10,13,16,19-docosatetraenoic acid [extracellular] => 10,13,16,19-docosatetraenoic acid [cytosol]
   Genes: SLC27A6 or FABP3 or SLC27A1 or CD36 or SLC27A3 or FABP2 or FABP1 or FABP7 or FABP5 or SLC27A4 or FABP6 or FABP4 or FABP12 or FABP9

1509. MAR00391
   10,13,16,19-docosatetraenoic acid [cytosol] + ATP [cytosol] + H2O [cytosol] => 10,13,16,19-docosatetraenoic acid [extracellular] + ADP [cytosol] + H+ [cytosol] + Pi [cytosol]
   Genes: ABCA1

1510. MAR00436
   10,13,16-docosatriynoic acid [extracellular] => 10,13,16-docosatriynoic acid [cytosol]
   Genes: SLC27A6 or FABP3 or SLC27A1 or CD36 or SLC27A3 or FABP2 or FABP1 or FABP7 or FABP5 or SLC27A4 or FABP6 or FABP4 or FABP12 or FABP9

1511. MAR00439
   10,13,16-docosatriynoic acid [cytosol] + ATP [cytosol] + H2O [cytosol] => 10,13,16-docosatriynoic acid [extracellular] + ADP [cytosol] + H+ [cytosol] + Pi [cytosol]
   Genes: ABCA1

1512. MAR00392
   12,15,18,21-tetracosatetraenoic acid [extracellular] => 12,15,18,21-tetracosatetraenoic acid [cytosol]
   Genes: SLC27A6 or FABP3 or SLC27A1 or CD36 or SLC27A3 or FABP2 or FABP1 or FABP7 or FABP5 or SLC27A4 or FABP6 or FABP4 or FABP12 or FABP9 Closed in the default model.

1513. MAR00395
   12,15,18,21-tetracosatetraenoic acid [cytosol] + ATP [cytosol] + H2O [cytosol] => 12,15,18,21-tetracosatetraenoic acid [extracellular] + ADP [cytosol] + H+ [cytosol] + Pi [cytosol]
   Genes: ABCA1

1514. MAR00384
   13,16,19-docosatrienoic acid [extracellular] => 13,16,19-docosatrienoic acid [cytosol]
   Genes: SLC27A6 or FABP3 or SLC27A1 or CD36 or SLC27A3 or FABP2 or FABP1 or FABP7 or FABP5 or SLC27A4 or FABP6 or FABP4 or FABP12 or FABP9

1515. MAR00387
   13,16,19-docosatrienoic acid [cytosol] + ATP [cytosol] + H2O [cytosol] => 13,16,19-docosatrienoic acid [extracellular] + ADP [cytosol] + H+ [cytosol] + Pi [cytosol]
   Genes: ABCA1

1516. MAR00232
   7-palmitoleic acid [extracellular] => 7-palmitoleic acid [cytosol]
   Genes: SLC27A6 or FABP3 or SLC27A1 or CD36 or SLC27A3 or FABP2 or FABP1 or FABP7 or FABP5 or SLC27A4 or FABP6 or FABP4 or FABP12 or FABP9 Closed in the default model.

1517. MAR00235
   7-palmitoleic acid [cytosol] + ATP [cytosol] + H2O [cytosol] => 7-palmitoleic acid [extracellular] + ADP [cytosol] + H+ [cytosol] + Pi [cytosol]
   Genes: ABCA1

1518. MAR00300
   8,11-eicosadienoic acid [extracellular] => 8,11-eicosadienoic acid [cytosol]
   Genes: SLC27A6 or FABP3 or SLC27A1 or CD36 or SLC27A3 or FABP2 or FABP1 or FABP7 or FABP5 or SLC27A4 or FABP6 or FABP4 or FABP12 or FABP9

1519. MAR00303
   8,11-eicosadienoic acid [cytosol] + ATP [cytosol] + H2O [cytosol] => 8,11-eicosadienoic acid [extracellular] + ADP [cytosol] + H+ [cytosol] + Pi [cytosol]
   Genes: ABCA1

1520. MAR00296
   9-eicosenoic acid [extracellular] => 9-eicosenoic acid [cytosol]
   Genes: SLC27A6 or FABP3 or SLC27A1 or CD36 or SLC27A3 or FABP2 or FABP1 or FABP7 or FABP5 or SLC27A4 or FABP6 or FABP4 or FABP12 or FABP9

1521. MAR00299
   9-eicosenoic acid [cytosol] + ATP [cytosol] + H2O [cytosol] => 9-eicosenoic acid [extracellular] + ADP [cytosol] + H+ [cytosol] + Pi [cytosol]
   Genes: ABCA1

1522. MAR00244
   9-heptadecylenic acid [extracellular] => 9-heptadecylenic acid [cytosol]
   Genes: SLC27A6 or FABP3 or SLC27A1 or CD36 or SLC27A3 or FABP2 or FABP1 or FABP7 or FABP5 or SLC27A4 or FABP6 or FABP4 or FABP12 or FABP9

1523. MAR00247
   9-heptadecylenic acid [cytosol] + ATP [cytosol] + H2O [cytosol] => 9-heptadecylenic acid [extracellular] + ADP [cytosol] + H+ [cytosol] + Pi [cytosol]
   Genes: ABCA1

1524. MAR00412
   adrenic acid [extracellular] => adrenic acid [cytosol]
   Genes: SLC27A6 or FABP3 or SLC27A1 or CD36 or SLC27A3 or FABP2 or FABP1 or FABP7 or FABP5 or SLC27A4 or FABP6 or FABP4 or FABP12 or FABP9

1525. MAR00415
   adrenic acid [cytosol] + ATP [cytosol] + H2O [cytosol] => ADP [cytosol] + adrenic acid [extracellular] + H+ [cytosol] + Pi [cytosol]
   Genes: ABCA1

1526. MAR08944, EC 6.2.1.-
   adrenic acid [extracellular] + Na+ [extracellular] => adrenic acid [cytosol] + Na+ [cytosol]
   Genes: SLC27A6 or SLC27A1 or SLC27A3 or SLC27A4
   MetaNetX MNXR99457 Closed in the default model.

1527. MAR00312
   behenic acid [extracellular] => behenic acid [cytosol]
   Genes: SLC27A6 or FABP3 or SLC27A1 or CD36 or SLC27A3 or FABP2 or FABP1 or FABP7 or FABP5 or SLC27A4 or FABP6 or FABP4 or FABP12 or FABP9

1528. MAR00317
   ATP [cytosol] + behenic acid [cytosol] + H2O [cytosol] => ADP [cytosol] + behenic acid [extracellular] + H+ [cytosol] + Pi [cytosol]
   Genes: ABCA1

1529. MAR00340
   cerotic acid [extracellular] => cerotic acid [cytosol]
   Genes: SLC27A6 or FABP3 or SLC27A1 or CD36 or SLC27A3 or FABP2 or FABP1 or FABP7 or FABP5 or SLC27A4 or FABP6 or FABP4 or FABP12 or FABP9

1530. MAR00343
   ATP [cytosol] + cerotic acid [cytosol] + H2O [cytosol] => ADP [cytosol] + cerotic acid [extracellular] + H+ [cytosol] + Pi [cytosol]
   Genes: ABCA1

1531. MAR00322
   cis-cetoleic acid [extracellular] => cis-cetoleic acid [cytosol]
   Genes: SLC27A6 or FABP3 or SLC27A1 or CD36 or SLC27A3 or FABP2 or FABP1 or FABP7 or FABP5 or SLC27A4 or FABP6 or FABP4 or FABP12 or FABP9

1532. MAR00325
   ATP [cytosol] + cis-cetoleic acid [cytosol] + H2O [cytosol] => ADP [cytosol] + cis-cetoleic acid [extracellular] + H+ [cytosol] + Pi [cytosol]
   Genes: ABCA1

1533. MAR00318
   cis-erucic acid [extracellular] => cis-erucic acid [cytosol]
   Genes: SLC27A6 or FABP3 or SLC27A1 or CD36 or SLC27A3 or FABP2 or FABP1 or FABP7 or FABP5 or SLC27A4 or FABP6 or FABP4 or FABP12 or FABP9

1534. MAR00321
   ATP [cytosol] + cis-erucic acid [cytosol] + H2O [cytosol] => ADP [cytosol] + cis-erucic acid [extracellular] + H+ [cytosol] + Pi [cytosol]
   Genes: ABCA1

1535. MAR00292
   cis-gondoic acid [extracellular] => cis-gondoic acid [cytosol]
   Genes: SLC27A6 or FABP3 or SLC27A1 or CD36 or SLC27A3 or FABP2 or FABP1 or FABP7 or FABP5 or SLC27A4 or FABP6 or FABP4 or FABP12 or FABP9

1536. MAR00295
   ATP [cytosol] + cis-gondoic acid [cytosol] + H2O [cytosol] => ADP [cytosol] + cis-gondoic acid [extracellular] + H+ [cytosol] + Pi [cytosol]
   Genes: ABCA1

1537. Transport of 11-Cis-Eicosenoate, Active
   ATP [cytosol] + cis-gondoic acid [extracellular] + H2O [cytosol] => ADP [cytosol] + cis-gondoic acid [cytosol] + H+ [cytosol] + Pi [cytosol]
   Genes: SLC27A5 or SLC27A6 or SLC27A1 or SLC27A2 or SLC27A3 or SLC27A4
   Evidence: PMID 16868315, 17901542, 16357361, 17495600 Closed in the default model.

1538. MAR00258
   cis-vaccenic acid [extracellular] => cis-vaccenic acid [cytosol]
   Genes: SLC27A6 or FABP3 or SLC27A1 or CD36 or SLC27A3 or FABP2 or FABP1 or FABP7 or FABP5 or SLC27A4 or FABP6 or FABP4 or FABP12 or FABP9 Closed in the default model.

1539. MAR00261
   ATP [cytosol] + cis-vaccenic acid [cytosol] + H2O [cytosol] => ADP [cytosol] + cis-vaccenic acid [extracellular] + H+ [cytosol] + Pi [cytosol]
   Genes: ABCA1

1540. MAR00376
   DHA [extracellular] => DHA [cytosol]
   Genes: SLC27A6 or FABP3 or SLC27A1 or CD36 or SLC27A3 or FABP2 or FABP1 or FABP7 or FABP5 or SLC27A4 or FABP6 or FABP4 or FABP12 or FABP9

1541. MAR00379
   ATP [cytosol] + DHA [cytosol] + H2O [cytosol] => ADP [cytosol] + DHA [extracellular] + H+ [cytosol] + Pi [cytosol]
   Genes: ABCA1

1542. MAR08945, EC 6.2.1.-
   DHA [extracellular] + Na+ [extracellular] => DHA [cytosol] + Na+ [cytosol]
   Genes: SLC27A6 or SLC27A1 or SLC27A3 or SLC27A4
   MetaNetX MNXR99458 Closed in the default model.

1543. MAR00364
   DPA [extracellular] => DPA [cytosol]
   Genes: SLC27A6 or FABP3 or SLC27A1 or CD36 or SLC27A3 or FABP2 or FABP1 or FABP7 or FABP5 or SLC27A4 or FABP6 or FABP4 or FABP12 or FABP9

1544. MAR00367
   ATP [cytosol] + DPA [cytosol] + H2O [cytosol] => ADP [cytosol] + DPA [extracellular] + H+ [cytosol] + Pi [cytosol]
   Genes: ABCA1

1545. MAR00282
   eicosanoate [extracellular] => eicosanoate [cytosol]
   Genes: SLC27A6 or FABP3 or SLC27A1 or CD36 or SLC27A3 or FABP2 or FABP1 or FABP7 or FABP5 or SLC27A4 or FABP6 or FABP4 or FABP12 or FABP9 Closed in the default model.

1546. MAR00287
   ATP [cytosol] + eicosanoate [cytosol] + H2O [cytosol] => ADP [cytosol] + eicosanoate [extracellular] + H+ [cytosol] + Pi [cytosol]
   Genes: ABCA1

1547. MAR08942, EC 6.2.1.-
   eicosanoate [extracellular] + Na+ [extracellular] => eicosanoate [cytosol] + Na+ [cytosol]
   Genes: SLC27A6 or SLC27A1 or SLC27A3 or SLC27A4
   MetaNetX MNXR99455 Closed in the default model.

1548. Uptake of Arachidate
   ATP [cytosol] + CoA [cytosol] + eicosanoate [extracellular] => AMP [cytosol] + eicosanoyl-CoA [cytosol] + PPi [cytosol]
   Evidence: PMID 10518211, 20086080, 12856180, 26635907
   Rhea 46209, 46208; MetaNetX MNXR95919

1549. Fatty Acid Intracellular Transport
   eicosanoyl-CoA [cytosol] <=> eicosanoyl-CoA [peroxisome]
   MetaNetX MNXR95914

1550. MAR00266
   elaidate [extracellular] => elaidate [cytosol]
   Genes: SLC27A6 or FABP3 or SLC27A1 or CD36 or SLC27A3 or FABP2 or FABP1 or FABP7 or FABP5 or SLC27A4 or FABP6 or FABP4 or FABP12 or FABP9
   Evidence: PMID 12856180, 12883891, 11023036, 1554704, 18021224, 4553030, 793184, 8725559, 8781017, 12739169
   MetaNetX MNXR97915 Closed in the default model.

1551. MAR00269
   ATP [cytosol] + elaidate [cytosol] + H2O [cytosol] => ADP [cytosol] + elaidate [extracellular] + H+ [cytosol] + Pi [cytosol]
   Genes: ABCA1
   Evidence: PMID 16858612
   MetaNetX MNXR105491

1552. MAR00360
   EPA [extracellular] => EPA [cytosol]
   Genes: SLC27A6 or FABP3 or SLC27A1 or CD36 or SLC27A3 or FABP2 or FABP1 or FABP7 or FABP5 or SLC27A4 or FABP6 or FABP4 or FABP12 or FABP9

1553. MAR00363
   ATP [cytosol] + EPA [cytosol] + H2O [cytosol] => ADP [cytosol] + EPA [extracellular] + H+ [cytosol] + Pi [cytosol]
   Genes: ABCA1

1554. MAR02575
   EPA [cytosol] <=> EPA [peroxisome]

1555. MAR02564
   EPA [cytosol] <=> EPA [nucleus]

1556. MAR02585, EC 1.14.99.1
   EPA + H+ + NADPH + O2 => (18R)-HEPE + H2O + NADP+  (cytosol)
   Genes: PTGS2 or PTGS1

1557. Transport (ATP-Dependent) into Extracellular Space, EC 3.6.3.44
   (18R)-HEPE [cytosol] + ATP [cytosol] + H2O [cytosol] => ADP [cytosol] + H+ [cytosol] + Pi [cytosol] + (18R)-HEPE [extracellular]
   Genes: ABCC1 or ABCC4
   Evidence: PMID 18353444, 23945567

1558. MAR02569
   EPA [cytosol] <=> EPA [endoplasmic reticulum]

1559. MAR00308
   henicosanoic acid [extracellular] => henicosanoic acid [cytosol]
   Genes: SLC27A6 or FABP3 or SLC27A1 or CD36 or SLC27A3 or FABP2 or FABP1 or FABP7 or FABP5 or SLC27A4 or FABP6 or FABP4 or FABP12 or FABP9

1560. MAR00311
   ATP [cytosol] + H2O [cytosol] + henicosanoic acid [cytosol] => ADP [cytosol] + H+ [cytosol] + henicosanoic acid [extracellular] + Pi [cytosol]
   Genes: ABCA1

1561. MAR00187
   lauric acid [extracellular] => lauric acid [cytosol]
   Genes: SLC27A6 or FABP3 or SLC27A1 or CD36 or SLC27A3 or FABP2 or FABP1 or FABP7 or FABP5 or SLC27A4 or FABP6 or FABP4 or FABP12 or FABP9
   Evidence: PMID 12856180, 12883891, 11023036, 1554704, 18021224, 4553030, 793184, 8725559, 8781017, 12739169
   MetaNetX MNXR97211 Closed in the default model.

1562. MAR00190
   ATP [cytosol] + H2O [cytosol] + lauric acid [cytosol] => ADP [cytosol] + H+ [cytosol] + lauric acid [extracellular] + Pi [cytosol]
   Genes: CA12 or CA2 or CA9 or CA14 or CA6 or CA1 or NAE1 or CA3 or ABCA1 or AP1G1 or CA4 or CA7 or CA5B or CA5A or CA8 or CA13
   Evidence: PMID 16858612
   MetaNetX MNXR105499

1563. MAR00330
   lignocerate [extracellular] => lignocerate [cytosol]
   Genes: SLC27A6 or FABP3 or SLC27A1 or CD36 or SLC27A3 or FABP2 or FABP1 or FABP7 or FABP5 or SLC27A4 or FABP6 or FABP4 or FABP12 or FABP9
   Evidence: PMID 12856180, 12883891, 11023036, 1554704, 18021224, 4553030, 793184, 8725559, 8781017, 12739169
   MetaNetX MNXR101065 Closed in the default model.

1564. MAR00335
   ATP [cytosol] + H2O [cytosol] + lignocerate [cytosol] => ADP [cytosol] + H+ [cytosol] + lignocerate [extracellular] + Pi [cytosol]
   Genes: ABCA1
   Evidence: PMID 16858612
   MetaNetX MNXR105494

1565. MAR08946, EC 6.2.1.-
   lignocerate [extracellular] + Na+ [extracellular] => lignocerate [cytosol] + Na+ [cytosol]
   Genes: SLC27A6 or SLC27A1 or SLC27A3 or SLC27A4
   MetaNetX MNXR99459 Closed in the default model.

1566. Lignocerate Transport by FATP
   ATP [cytosol] + CoA [cytosol] + lignocerate [extracellular] => AMP [cytosol] + PPi [cytosol] + tetracosanoyl-CoA [cytosol]
   Genes: SLC27A1 or SLC27A2

1567. MAR03019
   tetracosanoyl-CoA [cytosol] <=> tetracosanoyl-CoA [peroxisome]
   Genes: ABCD1

1568. Transport of Lignocericyl Coenzyme A from Cytosol to Peroxisome.
   ATP [cytosol] + H2O [cytosol] + tetracosanoyl-CoA [cytosol] => ADP [cytosol] + H+ [cytosol] + Pi [cytosol] + tetracosanoyl-CoA [peroxisome]
   Genes: ABCD1 and ABCD2
   Evidence: PMID 17039367, 11248239, 18854420
   MetaNetX MNXR101061

1569. MAR00396
   linoleate [extracellular] => linoleate [cytosol]
   Genes: SLC27A6 or FABP3 or SLC27A1 or CD36 or SLC27A3 or FABP2 or FABP1 or FABP7 or FABP5 or SLC27A4 or FABP6 or FABP4 or FABP12 or FABP9
   Evidence: PMID 12883891, 12856180, 11023036, 1554704, 18021224, 4553030, 793184, 8725559, 8781017, 12739169
   MetaNetX MNXR101107 Closed in the default model.

1570. MAR00399
   ATP [cytosol] + H2O [cytosol] + linoleate [cytosol] => ADP [cytosol] + H+ [cytosol] + linoleate [extracellular] + Pi [cytosol]
   Genes: ABCA1
   Evidence: PMID 16858612
   MetaNetX MNXR105490

1571. Uptake of Linoleic Acid
   ATP [cytosol] + CoA [cytosol] + linoleate [extracellular] => AMP [cytosol] + linoleoyl-CoA [cytosol] + PPi [cytosol]
   Genes: SLC27A4
   Evidence: PMID 10518211, 20086080, 12856180, 26635907
   MetaNetX MNXR101075

1572. MAR03013
   ATP [cytosol] + H2O [cytosol] + linoleoyl-CoA [cytosol] => ADP [cytosol] + H+ [cytosol] + linoleoyl-CoA [peroxisome] + Pi [cytosol]
   Genes: IDH3G or PDZD4 or ABCD1 or SLC6A8 or PNCK or DUSP9 or SSR4 or SRPK3 or BCAP31 or PLXNB3 or L1CAM
   Evidence: PMID 18619829
   MetaNetX MNXR106314

1573. Transport Reaction, EC 2.3.1.15
   linoleoyl-CoA [cytosol] => linoleoyl-CoA [endoplasmic reticulum]
   Evidence: PMID 17466261
   MetaNetX MNXR105455 Closed in the default model.

1574. MAR00236
   margaric acid [extracellular] => margaric acid [cytosol]
   Genes: SLC27A6 or FABP3 or SLC27A1 or CD36 or SLC27A3 or FABP2 or FABP1 or FABP7 or FABP5 or SLC27A4 or FABP6 or FABP4 or FABP12 or FABP9

1575. MAR00239
   ATP [cytosol] + H2O [cytosol] + margaric acid [cytosol] => ADP [cytosol] + H+ [cytosol] + margaric acid [extracellular] + Pi [cytosol]
   Genes: ABCA1

1576. MAR00304
   mead acid [extracellular] => mead acid [cytosol]
   Genes: SLC27A6 or FABP3 or SLC27A1 or CD36 or SLC27A3 or FABP2 or FABP1 or FABP7 or FABP5 or SLC27A4 or FABP6 or FABP4 or FABP12 or FABP9

1577. MAR00307
   ATP [cytosol] + H2O [cytosol] + mead acid [cytosol] => ADP [cytosol] + H+ [cytosol] + mead acid [extracellular] + Pi [cytosol]
   Genes: ABCA1

1578. MAR00195
   myristic acid [extracellular] => myristic acid [cytosol]
   Genes: SLC27A6 or FABP3 or SLC27A1 or CD36 or SLC27A3 or FABP2 or FABP1 or FABP7 or FABP5 or SLC27A4 or FABP6 or FABP4 or FABP12 or FABP9
   Evidence: PMID 12856180, 12883891, 11023036, 1554704, 18021224, 4553030, 793184, 8725559, 8781017, 12739169 Closed in the default model.

1579. MAR00198
   ATP [cytosol] + H2O [cytosol] + myristic acid [cytosol] => ADP [cytosol] + H+ [cytosol] + myristic acid [extracellular] + Pi [cytosol]
   Genes: ABCA1
   Evidence: PMID 16858612
   MetaNetX MNXR105500

1580. Uptake of Hexadecanoate
   ATP [cytosol] + CoA [cytosol] + myristic acid [extracellular] => AMP [cytosol] + myristoyl-CoA [cytosol] + PPi [cytosol]
   Evidence: PMID 10518211, 20086080, 12856180, 26635907
   MetaNetX MNXR104970 Closed in the default model.

Subsystem: Transport reactions